A KEGG organism pathway
Organism: Halomonas piscis (Prokaryotes > Bacteria > other Gammaproteobacteria > Halomonas)
Genes are placed on KEGG's reference pathway by orthology. The organism may not use every step.

[Reaction sequence 1]
(1) Pyruvate => (S)-2-Acetolactate. (S)-2-Acetolactate + CO2 <=> 2 Pyruvate (R00226, EC 2.2.1.6). Catalysed by acetolactate synthase I/II/III large subunit: P1P91_02725, P1P91_14540; acetolactate synthase I/III small subunit: ilvN (P1P91_02730).
(2) (S)-2-Acetolactate <=> 3-Hydroxy-3-methyl-2-oxobutanoic acid (R05071, EC 1.1.1.86). Catalysed by ketol-acid reductoisomerase: ilvC (P1P91_13610).
(3) 3-Hydroxy-3-methyl-2-oxobutanoic acid => (R)-2,3-Dihydroxy-3-methylbutanoate. (R)-2,3-Dihydroxy-3-methylbutanoate + NADP+ <=> 3-Hydroxy-3-methyl-2-oxobutanoic acid + NADPH + H+ (R04440, EC 1.1.1.86). Catalysed by ketol-acid reductoisomerase: ilvC.
* Alternative to steps 2-3: (S)-2-Acetolactate => (R)-2,3-Dihydroxy-3-methylbutanoate. (R)-2,3-Dihydroxy-3-methylbutanoate + NADP+ <=> (S)-2-Acetolactate + NADPH + H+ (R04439, EC 1.1.1.86). Catalysed by ketol-acid reductoisomerase: ilvC.
(4) (R)-2,3-Dihydroxy-3-methylbutanoate => 3-Methyl-2-oxobutanoic acid. (R)-2,3-Dihydroxy-3-methylbutanoate <=> 3-Methyl-2-oxobutanoic acid + H2O (R04441, EC 4.2.1.9). Catalysed by dihydroxy-acid dehydratase: ilvD (P1P91_05180).
(5) 3-Methyl-2-oxobutanoic acid <=> L-Valine. L-Valine + 2-Oxoglutarate <=> 3-Methyl-2-oxobutanoic acid + L-Glutamate (R01214, EC 2.6.1.42). Catalysed by branched-chain amino acid aminotransferase: P1P91_03720.
(6) New starting compound: 2-Oxobutanoate => (S)-2-Aceto-2-hydroxybutanoate. Pyruvate + 2-Oxobutanoate <=> (S)-2-Aceto-2-hydroxybutanoate + CO2 (R08648, EC 2.2.1.6). Catalysed by acetolactate synthase I/II/III large subunit: P1P91_02725, P1P91_14540; acetolactate synthase I/III small subunit: ilvN.
(7) (S)-2-Aceto-2-hydroxybutanoate <=> (R)-3-Hydroxy-3-methyl-2-oxopentanoate (R05069, EC 1.1.1.86). Catalysed by ketol-acid reductoisomerase: ilvC.
(8) (R)-3-Hydroxy-3-methyl-2-oxopentanoate => (R)-2,3-Dihydroxy-3-methylpentanoate. (R)-2,3-Dihydroxy-3-methylpentanoate + NADP+ <=> (R)-3-Hydroxy-3-methyl-2-oxopentanoate + NADPH + H+ (R05068, EC 1.1.1.86). Catalysed by ketol-acid reductoisomerase: ilvC.
(9) (R)-2,3-Dihydroxy-3-methylpentanoate => (S)-3-Methyl-2-oxopentanoic acid. (R)-2,3-Dihydroxy-3-methylpentanoate <=> (S)-3-Methyl-2-oxopentanoic acid + H2O (R05070, EC 4.2.1.9). Catalysed by dihydroxy-acid dehydratase: ilvD.
(10) (S)-3-Methyl-2-oxopentanoic acid <=> L-Isoleucine. L-Isoleucine + 2-Oxoglutarate <=> (S)-3-Methyl-2-oxopentanoic acid + L-Glutamate (R02199, EC 2.6.1.42). Catalysed by branched-chain amino acid aminotransferase: P1P91_03720.

[Reaction sequence 2]
(1) Oxaloacetate + Acetyl-CoA => Citrate. Citrate + CoA <=> Acetyl-CoA + H2O + Oxaloacetate (R00351, EC 2.3.3.1, 2.3.3.5). Catalysed by citrate synthase: gltA (P1P91_11255); 2-methylcitrate synthase: prpC (P1P91_10275).
(2) Citrate => Isocitrate. Citrate <=> cis-Aconitate + H2O (R01325, EC 4.2.1.3). Catalysed by aconitate hydratase: acnA (P1P91_02675), P1P91_11840; aconitate hydratase 2 / 2-methylisocitrate dehydratase: acnB (P1P91_07755). Then: Isocitrate <=> cis-Aconitate + H2O (R01900, EC 4.2.1.3). Catalysed by aconitate hydratase: acnA, P1P91_11840; aconitate hydratase 2 / 2-methylisocitrate dehydratase: acnB. Alternatively: Citrate <=> Isocitrate (R01324, EC 4.2.1.3). Catalysed by aconitate hydratase: acnA, P1P91_11840; aconitate hydratase 2 / 2-methylisocitrate dehydratase: acnB.
(3) Isocitrate => 2-Oxoglutarate. Isocitrate + NADP+ <=> Oxalosuccinate + NADPH + H+ (R01899, EC 1.1.1.42). Catalysed by isocitrate dehydrogenase: icd (P1P91_11100). Then: Oxalosuccinate <=> 2-Oxoglutarate + CO2 (R00268, EC 1.1.1.42). Catalysed by isocitrate dehydrogenase: icd. Alternatively: Isocitrate + NADP+ <=> 2-Oxoglutarate + CO2 + NADPH + H+ (R00267, EC 1.1.1.42). Catalysed by isocitrate dehydrogenase: icd. Alternatively: Isocitrate + NAD+ <=> 2-Oxoglutarate + CO2 + NADH + H+ (R00709, EC 1.1.1.41). Catalysed by isocitrate dehydrogenase (NAD+): P1P91_12010.

[Reaction sequence 3]
(1) L-Glutamate => N-Acetyl-L-glutamate. Acetyl-CoA + L-Glutamate <=> CoA + N-Acetyl-L-glutamate (R00259, EC 2.3.1.1). Catalysed by glutamate N-acetyltransferase / amino-acid N-acetyltransferase: argJ (P1P91_07145); amino-acid N-acetyltransferase: argA (P1P91_11565).
(2) N-Acetyl-L-glutamate => N-Acetyl-L-glutamate 5-phosphate. ATP + N-Acetyl-L-glutamate <=> ADP + N-Acetyl-L-glutamate 5-phosphate (R02649, EC 2.7.2.8). Catalysed by acetylglutamate kinase: argB (P1P91_03450).
(3) N-Acetyl-L-glutamate 5-phosphate => N-Acetyl-L-glutamate 5-semialdehyde. N-Acetyl-L-glutamate 5-semialdehyde + Orthophosphate + NADP+ <=> N-Acetyl-L-glutamate 5-phosphate + NADPH + H+ (R03443, EC 1.2.1.38). Catalysed by N-acetyl-gamma-glutamyl-phosphate reductase: argC (P1P91_00560).
(4) N-Acetyl-L-glutamate 5-semialdehyde => N-Acetylornithine. N-Acetylornithine + 2-Oxoglutarate <=> N-Acetyl-L-glutamate 5-semialdehyde + L-Glutamate (R02283, EC 2.6.1.11). Catalysed by acetylornithine/N-succinyldiaminopimelate aminotransferase: P1P91_04955.
(5) N-Acetylornithine => L-Ornithine. N-Acetylornithine + H2O <=> Acetate + L-Ornithine (R00669, EC 3.5.1.16). Catalysed by acetylornithine deacetylase: argE (P1P91_02510), argE (P1P91_05030). Alternatively: N-Acetylornithine + L-Glutamate <=> L-Ornithine + N-Acetyl-L-glutamate (R02282, EC 2.3.1.35). Catalysed by glutamate N-acetyltransferase / amino-acid N-acetyltransferase: argJ.

[Reaction sequence 4]
(1) 3-Methyl-2-oxobutanoic acid + Acetyl-CoA => alpha-Isopropylmalate. alpha-Isopropylmalate + CoA <=> Acetyl-CoA + 3-Methyl-2-oxobutanoic acid + H2O (R01213, EC 2.3.3.13). Catalysed by 2-isopropylmalate synthase: leuA (P1P91_06580).
(2) alpha-Isopropylmalate => (2R,3S)-3-Isopropylmalate. alpha-Isopropylmalate <=> 2-Isopropylmaleate + H2O (R03968, EC 4.2.1.33). Catalysed by 3-isopropylmalate/(R)-2-methylmalate dehydratase large subunit: leuC (P1P91_09480); 3-isopropylmalate/(R)-2-methylmalate dehydratase small subunit: leuD (P1P91_09475). Then: (2R,3S)-3-Isopropylmalate <=> 2-Isopropylmaleate + H2O (R04001, EC 4.2.1.33). Catalysed by 3-isopropylmalate/(R)-2-methylmalate dehydratase large subunit: leuC; 3-isopropylmalate/(R)-2-methylmalate dehydratase small subunit: leuD.
(3) (2R,3S)-3-Isopropylmalate => 4-Methyl-2-oxopentanoate. (2R,3S)-3-Isopropylmalate + NAD+ <=> (2S)-2-Isopropyl-3-oxosuccinate + NADH + H+ (R04426, EC 1.1.1.85). Catalysed by 3-isopropylmalate dehydrogenase: leuB (P1P91_09470). Then: 4-Methyl-2-oxopentanoate + CO2 <=> (2S)-2-Isopropyl-3-oxosuccinate (R01652). Non-enzymatic.

[Reaction sequence 5]
(1) L-Aspartate => 4-Phospho-L-aspartate. ATP + L-Aspartate <=> ADP + 4-Phospho-L-aspartate (R00480, EC 2.7.2.4). Catalysed by aspartate kinase: P1P91_11710.
(2) 4-Phospho-L-aspartate => L-Aspartate 4-semialdehyde. L-Aspartate 4-semialdehyde + Orthophosphate + NADP+ <=> 4-Phospho-L-aspartate + NADPH + H+ (R02291, EC 1.2.1.11). Catalysed by aspartate-semialdehyde dehydrogenase: asd (P1P91_09465).
(3) L-Aspartate 4-semialdehyde => L-2,4-Diaminobutanoate. L-Glutamate + L-Aspartate 4-semialdehyde <=> 2-Oxoglutarate + L-2,4-Diaminobutanoate (R06977, EC 2.6.1.76). Catalysed by diaminobutyrate-2-oxoglutarate transaminase: ectB (P1P91_08410).
(4) L-2,4-Diaminobutanoate => N(gamma)-Acetyldiaminobutyrate. L-2,4-Diaminobutanoate + Acetyl-CoA <=> N(gamma)-Acetyldiaminobutyrate + CoA (R06978, EC 2.3.1.178). Catalysed by L-2,4-diaminobutyric acid acetyltransferase: ectA (P1P91_08415), P1P91_12105.
(5) N(gamma)-Acetyldiaminobutyrate => Ectoine. N(gamma)-Acetyldiaminobutyrate <=> H2O + Ectoine (R06979, EC 4.2.1.108). Catalysed by L-ectoine synthase: P1P91_00395, P1P91_08405, P1P91_12095, P1P91_13175.

[Reaction sequence 6 (genes listed for only part of it)]
(1) Pyruvate => (R)-2-Methylmalate. Reaction R07399. No gene is listed for this step.
(2) (R)-2-Methylmalate => 2-Methylmaleate. (R)-2-Methylmalate <=> 2-Methylmaleate + H2O (R03896, EC 4.2.1.35). Catalysed by 3-isopropylmalate/(R)-2-methylmalate dehydratase large subunit: leuC; 3-isopropylmalate/(R)-2-methylmalate dehydratase small subunit: leuD.
(3) 2-Methylmaleate => D-erythro-3-Methylmalate. 2-Methylmaleate + H2O <=> D-erythro-3-Methylmalate (R03898, EC 4.2.1.35). Catalysed by 3-isopropylmalate/(R)-2-methylmalate dehydratase large subunit: leuC; 3-isopropylmalate/(R)-2-methylmalate dehydratase small subunit: leuD.
(4) D-erythro-3-Methylmalate => 2-Oxobutanoate. 2-Oxobutanoate + CO2 + NADH + H+ <=> D-erythro-3-Methylmalate + NAD+ (R00994, EC 1.1.1.85). Catalysed by 3-isopropylmalate dehydrogenase: leuB.

[Further reactions]
* 2-Oxoglutarate <=> L-Glutamate. L-Alanine + 2-Oxoglutarate <=> Pyruvate + L-Glutamate (R00258, EC 2.6.1.2). Catalysed by alanine-synthesizing transaminase: P1P91_11000.
* Links 2-Oxoglutarate + L-Phenylalanine and L-Glutamate + Phenylpyruvate. L-Phenylalanine + 2-Oxoglutarate <=> Phenylpyruvate + L-Glutamate (R00694, EC 2.6.1.1). Catalysed by aspartate aminotransferase: P1P91_09385.
* Links 2-Oxoglutarate + L-Tyrosine and L-Glutamate + 3-(4-Hydroxyphenyl)pyruvate. L-Tyrosine + 2-Oxoglutarate <=> 3-(4-Hydroxyphenyl)pyruvate + L-Glutamate (R00734, EC 2.6.1.1). Catalysed by aspartate aminotransferase: P1P91_09385.
* 2-Oxoglutarate => Succinyl-CoA. 2-Oxoglutarate + CoA + NAD+ <=> Succinyl-CoA + CO2 + NADH + H+ (R08549, EC 1.2.1.105). Catalysed by 2-oxoglutarate dehydrogenase E1 component: P1P91_11230; dihydrolipoyl dehydrogenase: P1P91_05665, lpdA (P1P91_11220), P1P91_14470; 2-oxoglutarate dehydrogenase E2 component (dihydrolipoamide succinyltransferase): odhB (P1P91_11225).
* 2-Oxoadipate => Glutaryl-CoA. 2-Oxoadipate + CoA + NAD+ <=> Glutaryl-CoA + CO2 + NADH + H+ (R01933, EC 1.2.1.-). Catalysed by dihydrolipoyl dehydrogenase: P1P91_05665, lpdA, P1P91_14470; 2-oxoglutarate dehydrogenase E2 component (dihydrolipoamide succinyltransferase): odhB.
* Pyruvate => Acetyl-CoA. Pyruvate + CoA + NAD+ <=> Acetyl-CoA + CO2 + NADH + H+ (R00209, EC 1.2.1.104). Catalysed by pyruvate dehydrogenase E1 component: aceE (P1P91_12595); dihydrolipoyl dehydrogenase: P1P91_05665, lpdA, P1P91_14470; pyruvate dehydrogenase E2 component (dihydrolipoyllysine-residue acetyltransferase): aceF (P1P91_12590).
* 3-Methyl-2-oxobutanoic acid => 2-Methylpropanoyl-CoA. 3-Methyl-2-oxobutanoic acid + CoA + NAD+ <=> 2-Methylpropanoyl-CoA + CO2 + NADH + H+ (R01210, EC 1.2.1.25). Catalysed by dihydrolipoyl dehydrogenase: P1P91_05665, lpdA, P1P91_14470.
* 2-Oxobutanoate <=> (S)-2-Aminobutanoate. (S)-2-Aminobutanoate + 2-Oxoglutarate <=> 2-Oxobutanoate + L-Glutamate (R10991, EC 2.6.1.42). Catalysed by branched-chain amino acid aminotransferase: P1P91_03720.
* (S)-3-Methyl-2-oxopentanoic acid => (S)-2-Methylbutanoyl-CoA. (S)-3-Methyl-2-oxopentanoic acid + CoA + NAD+ <=> (S)-2-Methylbutanoyl-CoA + CO2 + NADH + H+ (R03171, EC 1.2.1.25). Catalysed by dihydrolipoyl dehydrogenase: P1P91_05665, lpdA, P1P91_14470.
* Oxaloacetate <=> L-Aspartate. L-Aspartate + 2-Oxoglutarate <=> Oxaloacetate + L-Glutamate (R00355, EC 2.6.1.1). Catalysed by aspartate aminotransferase: P1P91_09385.
* alpha-Isopropylmalate => (2R,3S)-3-Isopropylmalate. (2R,3S)-3-Isopropylmalate <=> alpha-Isopropylmalate (R10170, EC 4.2.1.33). Catalysed by 3-isopropylmalate/(R)-2-methylmalate dehydratase large subunit: leuC; 3-isopropylmalate/(R)-2-methylmalate dehydratase small subunit: leuD.
* (2R,3S)-3-Isopropylmalate => 4-Methyl-2-oxopentanoate. (2R,3S)-3-Isopropylmalate + NAD+ <=> 4-Methyl-2-oxopentanoate + CO2 + NADH + H+ (R10052, EC 1.1.1.85). Catalysed by 3-isopropylmalate dehydrogenase: leuB.
* 4-Methyl-2-oxopentanoate <=> L-Leucine. L-Leucine + 2-Oxoglutarate <=> 4-Methyl-2-oxopentanoate + L-Glutamate (R01090, EC 2.6.1.42). Catalysed by branched-chain amino acid aminotransferase: P1P91_03720.
* 4-Methyl-2-oxopentanoate => 3-Methylbutanoyl-CoA. 4-Methyl-2-oxopentanoate + CoA + NAD+ <=> 3-Methylbutanoyl-CoA + CO2 + NADH + H+ (R01651, EC 1.2.1.25). Catalysed by dihydrolipoyl dehydrogenase: P1P91_05665, lpdA, P1P91_14470.
* 2-(2'-Methylthio)ethylmalic acid <=> 3-(2'-Methylthio)ethylmalic acid (R08620, EC 4.2.1.170). Catalysed by 3-isopropylmalate/(R)-2-methylmalate dehydratase large subunit: leuC.
* Links 2-Oxo-5-methylthiopentanoic acid and Homomethionine. 2-Oxo-5-methylthiopentanoic acid + L-Amino acid <=> Homomethionine + 2-Oxo acid (R08622, EC 2.6.1.-). Catalysed by branched-chain amino acid aminotransferase: P1P91_03720.
* 2-(3'-Methylthio)propylmalic acid <=> 3-(3'-Methylthio)propylmalic acid (R08624, EC 4.2.1.170). Catalysed by 3-isopropylmalate/(R)-2-methylmalate dehydratase large subunit: leuC.
* Links 2-Oxo-6-methylthiohexanoic acid and Dihomomethionine. 2-Oxo-6-methylthiohexanoic acid + L-Amino acid <=> Dihomomethionine + 2-Oxo acid (R08626, EC 2.6.1.-). Catalysed by branched-chain amino acid aminotransferase: P1P91_03720.
* 2-(4'-Methylthio)butylmalic acid <=> 3-(4'-Methylthio)butylmalic acid (R08628, EC 4.2.1.170). Catalysed by 3-isopropylmalate/(R)-2-methylmalate dehydratase large subunit: leuC.
* 2-(5'-Methylthio)pentylmalic acid <=> 3-(5'-Methylthio)pentylmalic acid (R08634, EC 4.2.1.170). Catalysed by 3-isopropylmalate/(R)-2-methylmalate dehydratase large subunit: leuC.
* 2-(6'-Methylthio)hexylmalic acid <=> 3-(6'-Methylthio)hexylmalic acid (R08641, EC 4.2.1.170). Catalysed by 3-isopropylmalate/(R)-2-methylmalate dehydratase large subunit: leuC.
* 2-(7'-Methylthio)heptylmalic acid <=> 3-(7'-Methylthio)heptylmalic acid (R08645, EC 4.2.1.170). Catalysed by 3-isopropylmalate/(R)-2-methylmalate dehydratase large subunit: leuC.

The pathway described above: 2-Oxocarboxylic acid metabolism - Halomonas piscis
KEGG pathway hpis01210
Class: Pathway map

2-Oxocarboxylic acids, also called 2-oxo acids and alpha-keto acids, are the most elementary set of metabolites that includes pyruvate (2-oxopropanoate), 2-oxobutanoate, oxaloacetate (2-oxosuccinate) and 2-oxoglutarate. This diagram illustrates the architecture of chain extension and modification reaction modules for 2-oxocarboxylic acids. The chain extension module RM001 is a tricarboxylic pathway where acetyl-CoA derived carbon is used to extend the chain length by one. The chain modification modules RM002 (including RM032) and RM033, together with a reductive amination step (RC00006 or RC00036), generate basic and branched-chain amino acids, respectively. The modification module RM030 is used in the biosynthesis of glucosinolates, a class of plant secondary metabolites, for conversion to oxime followed by addition of thio-glucose moiety. Furthermore, the chain extension from 2-oxoadipate to 2-oxosuberate is followed by coenzyme B biosynthesis in methonogenic archaea.

[Modules complete in this genome]
* Valine/isoleucine biosynthesis, pyruvate => valine / 2-oxobutanoate => isoleucine (M00019)
* Ornithine biosynthesis, glutamate => ornithine (M00028)
* Ectoine biosynthesis, aspartate => ectoine (M00033)
* Citrate cycle, first carbon oxidation, oxaloacetate => 2-oxoglutarate (M00010)
* Citrate cycle, second carbon oxidation, 2-oxoglutarate => oxaloacetate (M00011)
* Leucine biosynthesis, 2-oxoisovalerate => 2-oxoisocaproate (M00432)
* Pyruvate oxidation, pyruvate => acetyl-CoA (M00307)

[Related pathways]
* Citrate cycle (TCA cycle); Arginine biosynthesis; Alanine, aspartate and glutamate metabolism; Glycine, serine and threonine metabolism; Cysteine and methionine metabolism; Valine, leucine and isoleucine biosynthesis; Lysine biosynthesis; Lysine degradation; Pyruvate metabolism; Propanoate metabolism; Methane metabolism
